A KEGG organism pathway
Organism: Cyanobacterium sp. DS4 (Prokaryotes > Bacteria > Cyanobacteriota > Cyanobacterium)
The steps and any description are KEGG's general ones. This genome's genes are matched to them by orthology.
Only part of this genome's gene assignments is listed here.

Reaction sequence 1 (genes listed for only part of it):
1) alpha-D-Glucose => alpha-D-Glucose 6-phosphate. Reaction R01786 or R02189 or R09085.
2) alpha-D-Glucose 6-phosphate <=> D-Fructose 6-phosphate. Reaction R13199.
3) D-Fructose 6-phosphate => D-Fructose 1,6-bisphosphate. Reaction R00756 or R05805.
4) D-Fructose 1,6-bisphosphate <=> Glycerone phosphate + D-Glyceraldehyde 3-phosphate (R01068, EC 4.1.2.13). Catalysed by fructose-bisphosphate aldolase, class II: fba (Dongsha4_18575).
5) Glycerone phosphate <=> D-Glyceraldehyde 3-phosphate. D-Glyceraldehyde 3-phosphate <=> Glycerone phosphate (R01015, EC 5.3.1.1). Catalysed by triosephosphate isomerase (TIM): tpiA (Dongsha4_12940).
6) D-Glyceraldehyde 3-phosphate <=> 3-Phospho-D-glyceroyl phosphate. D-Glyceraldehyde 3-phosphate + Orthophosphate + NAD+ <=> 3-Phospho-D-glyceroyl phosphate + NADH + H+ (R01061, EC 1.2.1.12). Catalysed by glyceraldehyde 3-phosphate dehydrogenase (phosphorylating): gap (Dongsha4_08155).
7) 3-Phospho-D-glyceroyl phosphate <=> 3-Phospho-D-glycerate. Reaction R01512.
8) 3-Phospho-D-glycerate <=> 2-Phospho-D-glycerate. 2-Phospho-D-glycerate <=> 3-Phospho-D-glycerate (R01518, EC 5.4.2.12). Catalysed by 2,3-bisphosphoglycerate-independent phosphoglycerate mutase: gpmI (Dongsha4_11760).
9) 2-Phospho-D-glycerate <=> Phosphoenolpyruvate. 2-Phospho-D-glycerate <=> Phosphoenolpyruvate + H2O (R00658, EC 4.2.1.11). Catalysed by enolase 1/2/3: eno (Dongsha4_09590).
10) Phosphoenolpyruvate => Pyruvate. ATP + Pyruvate <=> ADP + Phosphoenolpyruvate (R00200, EC 2.7.1.40). Catalysed by pyruvate kinase: pyk (Dongsha4_04450).

Further reactions:
D-Fructose 1,6-bisphosphate => D-Fructose 6-phosphate. D-Fructose 1,6-bisphosphate + H2O <=> D-Fructose 6-phosphate + Orthophosphate (R00762, EC 3.1.3.11). Catalysed by fructose-1,6-bisphosphatase I: fbp (Dongsha4_01830); fructose-1,6-bisphosphatase II / sedoheptulose-1,7-bisphosphatase: glpX (Dongsha4_17060).
Pyruvate + Thiamin diphosphate => 2-(alpha-Hydroxyethyl)thiamine diphosphate. Pyruvate + Thiamin diphosphate <=> 2-(alpha-Hydroxyethyl)thiamine diphosphate + CO2 (R00014, EC 1.2.4.1). Catalysed by pyruvate dehydrogenase E1 component subunit alpha: pdhA (Dongsha4_06965).
2-(alpha-Hydroxyethyl)thiamine diphosphate + Enzyme N6-(lipoyl)lysine <=> [Dihydrolipoyllysine-residue acetyltransferase] S-acetyldihydrolipoyllysine + Thiamin diphosphate (R03270, EC 1.2.4.1). Catalysed by pyruvate dehydrogenase E1 component subunit alpha: pdhA.
Enzyme N6-(dihydrolipoyl)lysine <=> Enzyme N6-(lipoyl)lysine. Enzyme N6-(dihydrolipoyl)lysine + NAD+ <=> Enzyme N6-(lipoyl)lysine + NADH + H+ (R07618, EC 1.8.1.4). Catalysed by dihydrolipoyl dehydrogenase: lpdA (Dongsha4_12015).
Acetate => Acetyl-CoA. ATP + Acetate + CoA <=> AMP + Diphosphate + Acetyl-CoA (R00235, EC 6.2.1.1). Catalysed by acetyl-CoA synthetase: acs (Dongsha4_13095).
(S)-Lactate <=> Pyruvate. (S)-Lactate + NAD+ <=> Pyruvate + NADH + H+ (R00703, EC 1.1.1.27). Catalysed by L-lactate dehydrogenase: Dongsha4_01975.
Ethanol <=> Acetaldehyde. Ethanol + NADP+ <=> Acetaldehyde + NADPH + H+ (R00746, EC 1.1.1.2). Catalysed by alcohol/geraniol dehydrogenase (NADP+): Dongsha4_07065.
Ethanol <=> Acetaldehyde. Ethanol + NAD+ <=> Acetaldehyde + NADH + H+ (R00754, EC 1.1.1.1). Catalysed by acetaldehyde dehydrogenase / alcohol dehydrogenase: adhE (Dongsha4_12180).

This pathway is Glycolysis / Gluconeogenesis - Cyanobacterium sp. DS4.
KEGG pathway cyd00010
Class: Metabolism > Carbohydrate metabolism

Modules complete in this genome:
Glycolysis, core module involving three-carbon compounds (M00002)
Glycolysis (Embden-Meyerhof pathway), glucose => pyruvate (M00001)
